Model Exported from COBRA Toolbox (emilpaulitz/PCM): Water-water cycle (part 10 of 36)
Organism: an organism or community that the file does not name
859 reactions and 61 genes.

235. photosystem II (PSII_h_EXP_265), EC 1.10.3.9
   2 H2O, water [chloroplast] + 4 H+, proton [chloroplast] + 4 Photon [chloroplast] + 2 Plastoquinone-9 [chloroplast] + 0.00585607 prot_G00178 [chloroplast] + 0.00847227 prot_G00239 [chloroplast] + 0.0043989 prot_G00309 [chloroplast] + 0.00851752 prot_G00338 [chloroplast] + 0.00354605 prot_G00453 [chloroplast] + 0.00411388 prot_G00557 [chloroplast] + 0.00334461 prot_G00950 [chloroplast] + 0.00747528 prot_G00967 [chloroplast] + 0.0106338 prot_G01351 [chloroplast] + 0.0170967 prot_G01575 [chloroplast] + 0.0033811 prot_G01628 [chloroplast] + 0.0118793 prot_G01629 [chloroplast] + 0.0254697 prot_G01688 [chloroplast] + 0.0144323 prot_P56761 [chloroplast] + 0.00342562 prot_P56779 [chloroplast] + 0.00150243 prot_P56781 [chloroplast] + 0.0025454 prot_P56782 [chloroplast] + 0.00239724 prot_P56790 [chloroplast] + 0.00163125 prot_P60129 [chloroplast] + 0.00139477 prot_P61839 [chloroplast] + 0.00161446 prot_P62095 [chloroplast] + 0.00152104 prot_P62100 [chloroplast] + 0.00138054 prot_P62109 [chloroplast] + 0.00172321 prot_P62113 [chloroplast] -> O2, oxygen [chloroplast] + 4 H+, proton [thylakoidLumen] + 2 Plastoquinol-9 [chloroplast]
   Genes: ATZin9_CG10200 and ATZin9_CG10540 and ATZin9_CG10870 and ATZin9_CG11140 and AtCg00070 and AtCg00080 and AtCg00220 and AtCg00270 and AtCg00300 and AtCg00550 and AtCg00560 and AtCg00570 and AtCg00580 and AtCg00690 and AtCg00700 and ATZin9_1G15510 and ATZin9_1G42340 and ATZin9_1G59980 and ATZin9_1G70640 and ATZin9_2G15290 and ATZin9_2G30920 and ATZin9_3G30300 and ATZin9_4G14790 and ATZin9_5G64690

236. photosystem II (PSII_h_EXP_266), EC 1.10.3.9
   2 H2O, water [chloroplast] + 4 H+, proton [chloroplast] + 4 Photon [chloroplast] + 2 Plastoquinone-9 [chloroplast] + 0.00585607 prot_G00178 [chloroplast] + 0.00847227 prot_G00239 [chloroplast] + 0.0043989 prot_G00309 [chloroplast] + 0.00851752 prot_G00338 [chloroplast] + 0.00354605 prot_G00453 [chloroplast] + 0.00411388 prot_G00557 [chloroplast] + 0.00334461 prot_G00950 [chloroplast] + 0.00747528 prot_G00967 [chloroplast] + 0.0106338 prot_G01351 [chloroplast] + 0.0118793 prot_G01639 [chloroplast] + 0.0033811 prot_G01680 [chloroplast] + 0.0170967 prot_G01684 [chloroplast] + 0.0254697 prot_G01688 [chloroplast] + 0.0144323 prot_P56761 [chloroplast] + 0.00342562 prot_P56779 [chloroplast] + 0.00150243 prot_P56781 [chloroplast] + 0.0025454 prot_P56782 [chloroplast] + 0.00239724 prot_P56790 [chloroplast] + 0.00163125 prot_P60129 [chloroplast] + 0.00139477 prot_P61839 [chloroplast] + 0.00161446 prot_P62095 [chloroplast] + 0.00152104 prot_P62100 [chloroplast] + 0.00138054 prot_P62109 [chloroplast] + 0.00172321 prot_P62113 [chloroplast] -> O2, oxygen [chloroplast] + 4 H+, proton [thylakoidLumen] + 2 Plastoquinol-9 [chloroplast]
   Genes: ATZin9_CG10200 and ATZin9_CG10550 and ATZin9_CG10790 and ATZin9_CG11200 and AtCg00070 and AtCg00080 and AtCg00220 and AtCg00270 and AtCg00300 and AtCg00550 and AtCg00560 and AtCg00570 and AtCg00580 and AtCg00690 and AtCg00700 and ATZin9_1G15510 and ATZin9_1G42340 and ATZin9_1G59980 and ATZin9_1G70640 and ATZin9_2G15290 and ATZin9_2G30920 and ATZin9_3G30300 and ATZin9_4G14790 and ATZin9_5G64690

237. photosystem II (PSII_h_EXP_267), EC 1.10.3.9
   2 H2O, water [chloroplast] + 4 H+, proton [chloroplast] + 4 Photon [chloroplast] + 2 Plastoquinone-9 [chloroplast] + 0.00585607 prot_G00178 [chloroplast] + 0.00847227 prot_G00239 [chloroplast] + 0.0043989 prot_G00309 [chloroplast] + 0.00851752 prot_G00338 [chloroplast] + 0.00354605 prot_G00453 [chloroplast] + 0.00411388 prot_G00557 [chloroplast] + 0.00334461 prot_G00950 [chloroplast] + 0.00747528 prot_G00967 [chloroplast] + 0.0106338 prot_G01351 [chloroplast] + 0.0170967 prot_G01575 [chloroplast] + 0.0033811 prot_G01624 [chloroplast] + 0.0118793 prot_G01639 [chloroplast] + 0.0254697 prot_G01688 [chloroplast] + 0.0144323 prot_P56761 [chloroplast] + 0.00342562 prot_P56779 [chloroplast] + 0.00150243 prot_P56781 [chloroplast] + 0.0025454 prot_P56782 [chloroplast] + 0.00239724 prot_P56790 [chloroplast] + 0.00163125 prot_P60129 [chloroplast] + 0.00139477 prot_P61839 [chloroplast] + 0.00161446 prot_P62095 [chloroplast] + 0.00152104 prot_P62100 [chloroplast] + 0.00138054 prot_P62109 [chloroplast] + 0.00172321 prot_P62113 [chloroplast] -> O2, oxygen [chloroplast] + 4 H+, proton [thylakoidLumen] + 2 Plastoquinol-9 [chloroplast]
   Genes: ATZin9_CG10200 and ATZin9_CG10540 and ATZin9_CG10800 and ATZin9_CG11200 and AtCg00070 and AtCg00080 and AtCg00220 and AtCg00270 and AtCg00300 and AtCg00550 and AtCg00560 and AtCg00570 and AtCg00580 and AtCg00690 and AtCg00700 and ATZin9_1G15510 and ATZin9_1G42340 and ATZin9_1G59980 and ATZin9_1G70640 and ATZin9_2G15290 and ATZin9_2G30920 and ATZin9_3G30300 and ATZin9_4G14790 and ATZin9_5G64690

238. photosystem II (PSII_h_EXP_268), EC 1.10.3.9
   2 H2O, water [chloroplast] + 4 H+, proton [chloroplast] + 4 Photon [chloroplast] + 2 Plastoquinone-9 [chloroplast] + 0.00585607 prot_G00178 [chloroplast] + 0.00847227 prot_G00239 [chloroplast] + 0.0043989 prot_G00309 [chloroplast] + 0.00851752 prot_G00338 [chloroplast] + 0.00354605 prot_G00453 [chloroplast] + 0.00411388 prot_G00557 [chloroplast] + 0.00334461 prot_G00950 [chloroplast] + 0.00747528 prot_G00967 [chloroplast] + 0.0106338 prot_G01351 [chloroplast] + 0.0170967 prot_G01575 [chloroplast] + 0.0230915 prot_G01582 [chloroplast] + 0.0118793 prot_G01639 [chloroplast] + 0.0033811 prot_G01680 [chloroplast] + 0.0144323 prot_P56761 [chloroplast] + 0.00342562 prot_P56779 [chloroplast] + 0.00150243 prot_P56781 [chloroplast] + 0.0025454 prot_P56782 [chloroplast] + 0.00239724 prot_P56790 [chloroplast] + 0.00163125 prot_P60129 [chloroplast] + 0.00139477 prot_P61839 [chloroplast] + 0.00161446 prot_P62095 [chloroplast] + 0.00152104 prot_P62100 [chloroplast] + 0.00138054 prot_P62109 [chloroplast] + 0.00172321 prot_P62113 [chloroplast] -> O2, oxygen [chloroplast] + 4 H+, proton [thylakoidLumen] + 2 Plastoquinol-9 [chloroplast]
   Genes: ATZin9_CG10440 and ATZin9_CG10540 and ATZin9_CG10550 and ATZin9_CG11200 and AtCg00070 and AtCg00080 and AtCg00220 and AtCg00270 and AtCg00300 and AtCg00550 and AtCg00560 and AtCg00570 and AtCg00580 and AtCg00690 and AtCg00700 and ATZin9_1G15510 and ATZin9_1G42340 and ATZin9_1G59980 and ATZin9_1G70640 and ATZin9_2G15290 and ATZin9_2G30920 and ATZin9_3G30300 and ATZin9_4G14790 and ATZin9_5G64690

239. photosystem II (PSII_h_EXP_269), EC 1.10.3.9
   2 H2O, water [chloroplast] + 4 H+, proton [chloroplast] + 4 Photon [chloroplast] + 2 Plastoquinone-9 [chloroplast] + 0.00585607 prot_G00178 [chloroplast] + 0.00847227 prot_G00239 [chloroplast] + 0.0043989 prot_G00309 [chloroplast] + 0.00851752 prot_G00338 [chloroplast] + 0.00354605 prot_G00453 [chloroplast] + 0.00411388 prot_G00557 [chloroplast] + 0.00334461 prot_G00950 [chloroplast] + 0.00747528 prot_G00967 [chloroplast] + 0.0106338 prot_G01351 [chloroplast] + 0.0230915 prot_G01582 [chloroplast] + 0.0118793 prot_G01629 [chloroplast] + 0.0033811 prot_G01668 [chloroplast] + 0.0170967 prot_G01684 [chloroplast] + 0.0144323 prot_P56761 [chloroplast] + 0.00342562 prot_P56779 [chloroplast] + 0.00150243 prot_P56781 [chloroplast] + 0.0025454 prot_P56782 [chloroplast] + 0.00239724 prot_P56790 [chloroplast] + 0.00163125 prot_P60129 [chloroplast] + 0.00139477 prot_P61839 [chloroplast] + 0.00161446 prot_P62095 [chloroplast] + 0.00152104 prot_P62100 [chloroplast] + 0.00138054 prot_P62109 [chloroplast] + 0.00172321 prot_P62113 [chloroplast] -> O2, oxygen [chloroplast] + 4 H+, proton [thylakoidLumen] + 2 Plastoquinol-9 [chloroplast]
   Genes: ATZin9_CG10330 and ATZin9_CG10440 and ATZin9_CG10790 and ATZin9_CG11140 and AtCg00070 and AtCg00080 and AtCg00220 and AtCg00270 and AtCg00300 and AtCg00550 and AtCg00560 and AtCg00570 and AtCg00580 and AtCg00690 and AtCg00700 and ATZin9_1G15510 and ATZin9_1G42340 and ATZin9_1G59980 and ATZin9_1G70640 and ATZin9_2G15290 and ATZin9_2G30920 and ATZin9_3G30300 and ATZin9_4G14790 and ATZin9_5G64690

240. photosystem II (PSII_h_EXP_27), EC 1.10.3.9
   2 H2O, water [chloroplast] + 4 H+, proton [chloroplast] + 4 Photon [chloroplast] + 2 Plastoquinone-9 [chloroplast] + 0.00585607 prot_G00178 [chloroplast] + 0.00847227 prot_G00239 [chloroplast] + 0.0043989 prot_G00309 [chloroplast] + 0.00851752 prot_G00338 [chloroplast] + 0.00354605 prot_G00453 [chloroplast] + 0.00411388 prot_G00557 [chloroplast] + 0.00334461 prot_G00950 [chloroplast] + 0.00721216 prot_G01160 [chloroplast] + 0.0106338 prot_G01351 [chloroplast] + 0.0230915 prot_G01582 [chloroplast] + 0.0118793 prot_G01639 [chloroplast] + 0.0170967 prot_G01652 [chloroplast] + 0.0033811 prot_G01680 [chloroplast] + 0.0144323 prot_P56761 [chloroplast] + 0.00342562 prot_P56779 [chloroplast] + 0.00150243 prot_P56781 [chloroplast] + 0.0025454 prot_P56782 [chloroplast] + 0.00239724 prot_P56790 [chloroplast] + 0.00163125 prot_P60129 [chloroplast] + 0.00139477 prot_P61839 [chloroplast] + 0.00161446 prot_P62095 [chloroplast] + 0.00152104 prot_P62100 [chloroplast] + 0.00138054 prot_P62109 [chloroplast] + 0.00172321 prot_P62113 [chloroplast] -> O2, oxygen [chloroplast] + 4 H+, proton [thylakoidLumen] + 2 Plastoquinol-9 [chloroplast]
   Genes: ATZin9_CG10440 and ATZin9_CG10550 and ATZin9_CG10930 and ATZin9_CG11200 and AtCg00070 and AtCg00080 and AtCg00220 and AtCg00270 and AtCg00300 and AtCg00550 and AtCg00560 and AtCg00570 and AtCg00580 and AtCg00690 and AtCg00700 and ATZin9_1G15510 and ATZin9_1G42340 and ATZin9_1G59980 and ATZin9_1G70640 and ATZin9_2G15290 and ATZin9_2G30920 and ATZin9_3G30300 and ATZin9_4G28790 and ATZin9_5G64690

241. photosystem II (PSII_h_EXP_270), EC 1.10.3.9
   2 H2O, water [chloroplast] + 4 H+, proton [chloroplast] + 4 Photon [chloroplast] + 2 Plastoquinone-9 [chloroplast] + 0.00585607 prot_G00178 [chloroplast] + 0.00847227 prot_G00239 [chloroplast] + 0.0043989 prot_G00309 [chloroplast] + 0.00851752 prot_G00338 [chloroplast] + 0.00354605 prot_G00453 [chloroplast] + 0.00411388 prot_G00557 [chloroplast] + 0.00334461 prot_G00950 [chloroplast] + 0.00747528 prot_G00967 [chloroplast] + 0.0106338 prot_G01351 [chloroplast] + 0.0230915 prot_G01582 [chloroplast] + 0.0033811 prot_G01624 [chloroplast] + 0.0118793 prot_G01629 [chloroplast] + 0.0170967 prot_G01689 [chloroplast] + 0.0144323 prot_P56761 [chloroplast] + 0.00342562 prot_P56779 [chloroplast] + 0.00150243 prot_P56781 [chloroplast] + 0.0025454 prot_P56782 [chloroplast] + 0.00239724 prot_P56790 [chloroplast] + 0.00163125 prot_P60129 [chloroplast] + 0.00139477 prot_P61839 [chloroplast] + 0.00161446 prot_P62095 [chloroplast] + 0.00152104 prot_P62100 [chloroplast] + 0.00138054 prot_P62109 [chloroplast] + 0.00172321 prot_P62113 [chloroplast] -> O2, oxygen [chloroplast] + 4 H+, proton [thylakoidLumen] + 2 Plastoquinol-9 [chloroplast]
   Genes: ATZin9_CG10320 and ATZin9_CG10440 and ATZin9_CG10800 and ATZin9_CG11140 and AtCg00070 and AtCg00080 and AtCg00220 and AtCg00270 and AtCg00300 and AtCg00550 and AtCg00560 and AtCg00570 and AtCg00580 and AtCg00690 and AtCg00700 and ATZin9_1G15510 and ATZin9_1G42340 and ATZin9_1G59980 and ATZin9_1G70640 and ATZin9_2G15290 and ATZin9_2G30920 and ATZin9_3G30300 and ATZin9_4G14790 and ATZin9_5G64690

242. photosystem II (PSII_h_EXP_271), EC 1.10.3.9
   2 H2O, water [chloroplast] + 4 H+, proton [chloroplast] + 4 Photon [chloroplast] + 2 Plastoquinone-9 [chloroplast] + 0.00585607 prot_G00178 [chloroplast] + 0.00847227 prot_G00239 [chloroplast] + 0.0043989 prot_G00309 [chloroplast] + 0.00851752 prot_G00338 [chloroplast] + 0.00354605 prot_G00453 [chloroplast] + 0.00411388 prot_G00557 [chloroplast] + 0.00334461 prot_G00950 [chloroplast] + 0.00747528 prot_G00967 [chloroplast] + 0.0106338 prot_G01351 [chloroplast] + 0.0118793 prot_G01629 [chloroplast] + 0.0033811 prot_G01680 [chloroplast] + 0.0170967 prot_G01684 [chloroplast] + 0.0254697 prot_G01688 [chloroplast] + 0.0144323 prot_P56761 [chloroplast] + 0.00342562 prot_P56779 [chloroplast] + 0.00150243 prot_P56781 [chloroplast] + 0.0025454 prot_P56782 [chloroplast] + 0.00239724 prot_P56790 [chloroplast] + 0.00163125 prot_P60129 [chloroplast] + 0.00139477 prot_P61839 [chloroplast] + 0.00161446 prot_P62095 [chloroplast] + 0.00152104 prot_P62100 [chloroplast] + 0.00138054 prot_P62109 [chloroplast] + 0.00172321 prot_P62113 [chloroplast] -> O2, oxygen [chloroplast] + 4 H+, proton [thylakoidLumen] + 2 Plastoquinol-9 [chloroplast]
   Genes: ATZin9_CG10200 and ATZin9_CG10550 and ATZin9_CG10790 and ATZin9_CG11140 and AtCg00070 and AtCg00080 and AtCg00220 and AtCg00270 and AtCg00300 and AtCg00550 and AtCg00560 and AtCg00570 and AtCg00580 and AtCg00690 and AtCg00700 and ATZin9_1G15510 and ATZin9_1G42340 and ATZin9_1G59980 and ATZin9_1G70640 and ATZin9_2G15290 and ATZin9_2G30920 and ATZin9_3G30300 and ATZin9_4G14790 and ATZin9_5G64690

243. photosystem II (PSII_h_EXP_272), EC 1.10.3.9
   2 H2O, water [chloroplast] + 4 H+, proton [chloroplast] + 4 Photon [chloroplast] + 2 Plastoquinone-9 [chloroplast] + 0.00585607 prot_G00178 [chloroplast] + 0.00847227 prot_G00239 [chloroplast] + 0.0043989 prot_G00309 [chloroplast] + 0.00851752 prot_G00338 [chloroplast] + 0.00354605 prot_G00453 [chloroplast] + 0.00411388 prot_G00557 [chloroplast] + 0.00334461 prot_G00950 [chloroplast] + 0.00747528 prot_G00967 [chloroplast] + 0.0106338 prot_G01351 [chloroplast] + 0.0170967 prot_G01575 [chloroplast] + 0.0033811 prot_G01624 [chloroplast] + 0.0118793 prot_G01629 [chloroplast] + 0.0254697 prot_G01688 [chloroplast] + 0.0144323 prot_P56761 [chloroplast] + 0.00342562 prot_P56779 [chloroplast] + 0.00150243 prot_P56781 [chloroplast] + 0.0025454 prot_P56782 [chloroplast] + 0.00239724 prot_P56790 [chloroplast] + 0.00163125 prot_P60129 [chloroplast] + 0.00139477 prot_P61839 [chloroplast] + 0.00161446 prot_P62095 [chloroplast] + 0.00152104 prot_P62100 [chloroplast] + 0.00138054 prot_P62109 [chloroplast] + 0.00172321 prot_P62113 [chloroplast] -> O2, oxygen [chloroplast] + 4 H+, proton [thylakoidLumen] + 2 Plastoquinol-9 [chloroplast]
   Genes: ATZin9_CG10200 and ATZin9_CG10540 and ATZin9_CG10800 and ATZin9_CG11140 and AtCg00070 and AtCg00080 and AtCg00220 and AtCg00270 and AtCg00300 and AtCg00550 and AtCg00560 and AtCg00570 and AtCg00580 and AtCg00690 and AtCg00700 and ATZin9_1G15510 and ATZin9_1G42340 and ATZin9_1G59980 and ATZin9_1G70640 and ATZin9_2G15290 and ATZin9_2G30920 and ATZin9_3G30300 and ATZin9_4G14790 and ATZin9_5G64690

244. photosystem II (PSII_h_EXP_273), EC 1.10.3.9
   2 H2O, water [chloroplast] + 4 H+, proton [chloroplast] + 4 Photon [chloroplast] + 2 Plastoquinone-9 [chloroplast] + 0.00585607 prot_G00178 [chloroplast] + 0.00847227 prot_G00239 [chloroplast] + 0.0043989 prot_G00309 [chloroplast] + 0.00851752 prot_G00338 [chloroplast] + 0.00354605 prot_G00453 [chloroplast] + 0.00411388 prot_G00557 [chloroplast] + 0.00334461 prot_G00950 [chloroplast] + 0.00747528 prot_G00967 [chloroplast] + 0.0106338 prot_G01351 [chloroplast] + 0.0170967 prot_G01575 [chloroplast] + 0.0230915 prot_G01582 [chloroplast] + 0.0118793 prot_G01629 [chloroplast] + 0.0033811 prot_G01680 [chloroplast] + 0.0144323 prot_P56761 [chloroplast] + 0.00342562 prot_P56779 [chloroplast] + 0.00150243 prot_P56781 [chloroplast] + 0.0025454 prot_P56782 [chloroplast] + 0.00239724 prot_P56790 [chloroplast] + 0.00163125 prot_P60129 [chloroplast] + 0.00139477 prot_P61839 [chloroplast] + 0.00161446 prot_P62095 [chloroplast] + 0.00152104 prot_P62100 [chloroplast] + 0.00138054 prot_P62109 [chloroplast] + 0.00172321 prot_P62113 [chloroplast] -> O2, oxygen [chloroplast] + 4 H+, proton [thylakoidLumen] + 2 Plastoquinol-9 [chloroplast]
   Genes: ATZin9_CG10440 and ATZin9_CG10540 and ATZin9_CG10550 and ATZin9_CG11140 and AtCg00070 and AtCg00080 and AtCg00220 and AtCg00270 and AtCg00300 and AtCg00550 and AtCg00560 and AtCg00570 and AtCg00580 and AtCg00690 and AtCg00700 and ATZin9_1G15510 and ATZin9_1G42340 and ATZin9_1G59980 and ATZin9_1G70640 and ATZin9_2G15290 and ATZin9_2G30920 and ATZin9_3G30300 and ATZin9_4G14790 and ATZin9_5G64690

245. photosystem II (PSII_h_EXP_274), EC 1.10.3.9
   2 H2O, water [chloroplast] + 4 H+, proton [chloroplast] + 4 Photon [chloroplast] + 2 Plastoquinone-9 [chloroplast] + 0.00585607 prot_G00178 [chloroplast] + 0.00847227 prot_G00239 [chloroplast] + 0.0043989 prot_G00309 [chloroplast] + 0.00851752 prot_G00338 [chloroplast] + 0.00354605 prot_G00453 [chloroplast] + 0.00411388 prot_G00557 [chloroplast] + 0.00334461 prot_G00950 [chloroplast] + 0.00747528 prot_G00967 [chloroplast] + 0.0106338 prot_G01351 [chloroplast] + 0.0118793 prot_G01639 [chloroplast] + 0.0170967 prot_G01652 [chloroplast] + 0.0033811 prot_G01668 [chloroplast] + 0.0254697 prot_G01688 [chloroplast] + 0.0144323 prot_P56761 [chloroplast] + 0.00342562 prot_P56779 [chloroplast] + 0.00150243 prot_P56781 [chloroplast] + 0.0025454 prot_P56782 [chloroplast] + 0.00239724 prot_P56790 [chloroplast] + 0.00163125 prot_P60129 [chloroplast] + 0.00139477 prot_P61839 [chloroplast] + 0.00161446 prot_P62095 [chloroplast] + 0.00152104 prot_P62100 [chloroplast] + 0.00138054 prot_P62109 [chloroplast] + 0.00172321 prot_P62113 [chloroplast] -> O2, oxygen [chloroplast] + 4 H+, proton [thylakoidLumen] + 2 Plastoquinol-9 [chloroplast]
   Genes: ATZin9_CG10200 and ATZin9_CG10330 and ATZin9_CG10930 and ATZin9_CG11200 and AtCg00070 and AtCg00080 and AtCg00220 and AtCg00270 and AtCg00300 and AtCg00550 and AtCg00560 and AtCg00570 and AtCg00580 and AtCg00690 and AtCg00700 and ATZin9_1G15510 and ATZin9_1G42340 and ATZin9_1G59980 and ATZin9_1G70640 and ATZin9_2G15290 and ATZin9_2G30920 and ATZin9_3G30300 and ATZin9_4G14790 and ATZin9_5G64690

246. photosystem II (PSII_h_EXP_275), EC 1.10.3.9
   2 H2O, water [chloroplast] + 4 H+, proton [chloroplast] + 4 Photon [chloroplast] + 2 Plastoquinone-9 [chloroplast] + 0.00585607 prot_G00178 [chloroplast] + 0.00847227 prot_G00239 [chloroplast] + 0.0043989 prot_G00309 [chloroplast] + 0.00851752 prot_G00338 [chloroplast] + 0.00354605 prot_G00453 [chloroplast] + 0.00411388 prot_G00557 [chloroplast] + 0.00334461 prot_G00950 [chloroplast] + 0.00747528 prot_G00967 [chloroplast] + 0.0106338 prot_G01351 [chloroplast] + 0.0118793 prot_G01639 [chloroplast] + 0.0033811 prot_G01681 [chloroplast] + 0.0254697 prot_G01688 [chloroplast] + 0.0170967 prot_G01689 [chloroplast] + 0.0144323 prot_P56761 [chloroplast] + 0.00342562 prot_P56779 [chloroplast] + 0.00150243 prot_P56781 [chloroplast] + 0.0025454 prot_P56782 [chloroplast] + 0.00239724 prot_P56790 [chloroplast] + 0.00163125 prot_P60129 [chloroplast] + 0.00139477 prot_P61839 [chloroplast] + 0.00161446 prot_P62095 [chloroplast] + 0.00152104 prot_P62100 [chloroplast] + 0.00138054 prot_P62109 [chloroplast] + 0.00172321 prot_P62113 [chloroplast] -> O2, oxygen [chloroplast] + 4 H+, proton [thylakoidLumen] + 2 Plastoquinol-9 [chloroplast]
   Genes: ATZin9_CG10200 and ATZin9_CG10320 and ATZin9_CG10940 and ATZin9_CG11200 and AtCg00070 and AtCg00080 and AtCg00220 and AtCg00270 and AtCg00300 and AtCg00550 and AtCg00560 and AtCg00570 and AtCg00580 and AtCg00690 and AtCg00700 and ATZin9_1G15510 and ATZin9_1G42340 and ATZin9_1G59980 and ATZin9_1G70640 and ATZin9_2G15290 and ATZin9_2G30920 and ATZin9_3G30300 and ATZin9_4G14790 and ATZin9_5G64690

247. photosystem II (PSII_h_EXP_276), EC 1.10.3.9
   2 H2O, water [chloroplast] + 4 H+, proton [chloroplast] + 4 Photon [chloroplast] + 2 Plastoquinone-9 [chloroplast] + 0.00585607 prot_G00178 [chloroplast] + 0.00847227 prot_G00239 [chloroplast] + 0.0043989 prot_G00309 [chloroplast] + 0.00851752 prot_G00338 [chloroplast] + 0.00354605 prot_G00453 [chloroplast] + 0.00411388 prot_G00557 [chloroplast] + 0.00334461 prot_G00950 [chloroplast] + 0.00747528 prot_G00967 [chloroplast] + 0.0106338 prot_G01351 [chloroplast] + 0.0118793 prot_G01629 [chloroplast] + 0.0170967 prot_G01652 [chloroplast] + 0.0033811 prot_G01668 [chloroplast] + 0.0254697 prot_G01688 [chloroplast] + 0.0144323 prot_P56761 [chloroplast] + 0.00342562 prot_P56779 [chloroplast] + 0.00150243 prot_P56781 [chloroplast] + 0.0025454 prot_P56782 [chloroplast] + 0.00239724 prot_P56790 [chloroplast] + 0.00163125 prot_P60129 [chloroplast] + 0.00139477 prot_P61839 [chloroplast] + 0.00161446 prot_P62095 [chloroplast] + 0.00152104 prot_P62100 [chloroplast] + 0.00138054 prot_P62109 [chloroplast] + 0.00172321 prot_P62113 [chloroplast] -> O2, oxygen [chloroplast] + 4 H+, proton [thylakoidLumen] + 2 Plastoquinol-9 [chloroplast]
   Genes: ATZin9_CG10200 and ATZin9_CG10330 and ATZin9_CG10930 and ATZin9_CG11140 and AtCg00070 and AtCg00080 and AtCg00220 and AtCg00270 and AtCg00300 and AtCg00550 and AtCg00560 and AtCg00570 and AtCg00580 and AtCg00690 and AtCg00700 and ATZin9_1G15510 and ATZin9_1G42340 and ATZin9_1G59980 and ATZin9_1G70640 and ATZin9_2G15290 and ATZin9_2G30920 and ATZin9_3G30300 and ATZin9_4G14790 and ATZin9_5G64690

248. photosystem II (PSII_h_EXP_277), EC 1.10.3.9
   2 H2O, water [chloroplast] + 4 H+, proton [chloroplast] + 4 Photon [chloroplast] + 2 Plastoquinone-9 [chloroplast] + 0.00585607 prot_G00178 [chloroplast] + 0.00847227 prot_G00239 [chloroplast] + 0.0043989 prot_G00309 [chloroplast] + 0.00851752 prot_G00338 [chloroplast] + 0.00354605 prot_G00453 [chloroplast] + 0.00411388 prot_G00557 [chloroplast] + 0.00334461 prot_G00950 [chloroplast] + 0.00747528 prot_G00967 [chloroplast] + 0.0106338 prot_G01351 [chloroplast] + 0.0118793 prot_G01629 [chloroplast] + 0.0033811 prot_G01681 [chloroplast] + 0.0254697 prot_G01688 [chloroplast] + 0.0170967 prot_G01689 [chloroplast] + 0.0144323 prot_P56761 [chloroplast] + 0.00342562 prot_P56779 [chloroplast] + 0.00150243 prot_P56781 [chloroplast] + 0.0025454 prot_P56782 [chloroplast] + 0.00239724 prot_P56790 [chloroplast] + 0.00163125 prot_P60129 [chloroplast] + 0.00139477 prot_P61839 [chloroplast] + 0.00161446 prot_P62095 [chloroplast] + 0.00152104 prot_P62100 [chloroplast] + 0.00138054 prot_P62109 [chloroplast] + 0.00172321 prot_P62113 [chloroplast] -> O2, oxygen [chloroplast] + 4 H+, proton [thylakoidLumen] + 2 Plastoquinol-9 [chloroplast]
   Genes: ATZin9_CG10200 and ATZin9_CG10320 and ATZin9_CG10940 and ATZin9_CG11140 and AtCg00070 and AtCg00080 and AtCg00220 and AtCg00270 and AtCg00300 and AtCg00550 and AtCg00560 and AtCg00570 and AtCg00580 and AtCg00690 and AtCg00700 and ATZin9_1G15510 and ATZin9_1G42340 and ATZin9_1G59980 and ATZin9_1G70640 and ATZin9_2G15290 and ATZin9_2G30920 and ATZin9_3G30300 and ATZin9_4G14790 and ATZin9_5G64690

249. photosystem II (PSII_h_EXP_278), EC 1.10.3.9
   2 H2O, water [chloroplast] + 4 H+, proton [chloroplast] + 4 Photon [chloroplast] + 2 Plastoquinone-9 [chloroplast] + 0.00585607 prot_G00178 [chloroplast] + 0.00847227 prot_G00239 [chloroplast] + 0.0043989 prot_G00309 [chloroplast] + 0.00851752 prot_G00338 [chloroplast] + 0.00354605 prot_G00453 [chloroplast] + 0.00411388 prot_G00557 [chloroplast] + 0.00334461 prot_G00950 [chloroplast] + 0.00747528 prot_G00967 [chloroplast] + 0.0106338 prot_G01351 [chloroplast] + 0.0118793 prot_G01639 [chloroplast] + 0.0170967 prot_G01663 [chloroplast] + 0.0033811 prot_G01668 [chloroplast] + 0.0254697 prot_G01688 [chloroplast] + 0.0144323 prot_P56761 [chloroplast] + 0.00342562 prot_P56779 [chloroplast] + 0.00150243 prot_P56781 [chloroplast] + 0.0025454 prot_P56782 [chloroplast] + 0.00239724 prot_P56790 [chloroplast] + 0.00163125 prot_P60129 [chloroplast] + 0.00139477 prot_P61839 [chloroplast] + 0.00161446 prot_P62095 [chloroplast] + 0.00152104 prot_P62100 [chloroplast] + 0.00138054 prot_P62109 [chloroplast] + 0.00172321 prot_P62113 [chloroplast] -> O2, oxygen [chloroplast] + 4 H+, proton [thylakoidLumen] + 2 Plastoquinol-9 [chloroplast]
   Genes: ATZin9_CG10200 and ATZin9_CG10330 and ATZin9_CG10860 and ATZin9_CG11200 and AtCg00070 and AtCg00080 and AtCg00220 and AtCg00270 and AtCg00300 and AtCg00550 and AtCg00560 and AtCg00570 and AtCg00580 and AtCg00690 and AtCg00700 and ATZin9_1G15510 and ATZin9_1G42340 and ATZin9_1G59980 and ATZin9_1G70640 and ATZin9_2G15290 and ATZin9_2G30920 and ATZin9_3G30300 and ATZin9_4G14790 and ATZin9_5G64690

250. photosystem II (PSII_h_EXP_279), EC 1.10.3.9
   2 H2O, water [chloroplast] + 4 H+, proton [chloroplast] + 4 Photon [chloroplast] + 2 Plastoquinone-9 [chloroplast] + 0.00585607 prot_G00178 [chloroplast] + 0.00847227 prot_G00239 [chloroplast] + 0.0043989 prot_G00309 [chloroplast] + 0.00851752 prot_G00338 [chloroplast] + 0.00354605 prot_G00453 [chloroplast] + 0.00411388 prot_G00557 [chloroplast] + 0.00334461 prot_G00950 [chloroplast] + 0.00747528 prot_G00967 [chloroplast] + 0.0106338 prot_G01351 [chloroplast] + 0.0033811 prot_G01628 [chloroplast] + 0.0118793 prot_G01639 [chloroplast] + 0.0254697 prot_G01688 [chloroplast] + 0.0170967 prot_G01689 [chloroplast] + 0.0144323 prot_P56761 [chloroplast] + 0.00342562 prot_P56779 [chloroplast] + 0.00150243 prot_P56781 [chloroplast] + 0.0025454 prot_P56782 [chloroplast] + 0.00239724 prot_P56790 [chloroplast] + 0.00163125 prot_P60129 [chloroplast] + 0.00139477 prot_P61839 [chloroplast] + 0.00161446 prot_P62095 [chloroplast] + 0.00152104 prot_P62100 [chloroplast] + 0.00138054 prot_P62109 [chloroplast] + 0.00172321 prot_P62113 [chloroplast] -> O2, oxygen [chloroplast] + 4 H+, proton [thylakoidLumen] + 2 Plastoquinol-9 [chloroplast]
   Genes: ATZin9_CG10200 and ATZin9_CG10320 and ATZin9_CG10870 and ATZin9_CG11200 and AtCg00070 and AtCg00080 and AtCg00220 and AtCg00270 and AtCg00300 and AtCg00550 and AtCg00560 and AtCg00570 and AtCg00580 and AtCg00690 and AtCg00700 and ATZin9_1G15510 and ATZin9_1G42340 and ATZin9_1G59980 and ATZin9_1G70640 and ATZin9_2G15290 and ATZin9_2G30920 and ATZin9_3G30300 and ATZin9_4G14790 and ATZin9_5G64690

251. photosystem II (PSII_h_EXP_28), EC 1.10.3.9
   2 H2O, water [chloroplast] + 4 H+, proton [chloroplast] + 4 Photon [chloroplast] + 2 Plastoquinone-9 [chloroplast] + 0.00585607 prot_G00178 [chloroplast] + 0.00847227 prot_G00239 [chloroplast] + 0.0043989 prot_G00309 [chloroplast] + 0.00851752 prot_G00338 [chloroplast] + 0.00354605 prot_G00453 [chloroplast] + 0.00411388 prot_G00557 [chloroplast] + 0.00334461 prot_G00950 [chloroplast] + 0.00721216 prot_G01160 [chloroplast] + 0.0106338 prot_G01351 [chloroplast] + 0.0170967 prot_G01575 [chloroplast] + 0.0230915 prot_G01582 [chloroplast] + 0.0118793 prot_G01639 [chloroplast] + 0.0033811 prot_G01681 [chloroplast] + 0.0144323 prot_P56761 [chloroplast] + 0.00342562 prot_P56779 [chloroplast] + 0.00150243 prot_P56781 [chloroplast] + 0.0025454 prot_P56782 [chloroplast] + 0.00239724 prot_P56790 [chloroplast] + 0.00163125 prot_P60129 [chloroplast] + 0.00139477 prot_P61839 [chloroplast] + 0.00161446 prot_P62095 [chloroplast] + 0.00152104 prot_P62100 [chloroplast] + 0.00138054 prot_P62109 [chloroplast] + 0.00172321 prot_P62113 [chloroplast] -> O2, oxygen [chloroplast] + 4 H+, proton [thylakoidLumen] + 2 Plastoquinol-9 [chloroplast]
   Genes: ATZin9_CG10440 and ATZin9_CG10540 and ATZin9_CG10940 and ATZin9_CG11200 and AtCg00070 and AtCg00080 and AtCg00220 and AtCg00270 and AtCg00300 and AtCg00550 and AtCg00560 and AtCg00570 and AtCg00580 and AtCg00690 and AtCg00700 and ATZin9_1G15510 and ATZin9_1G42340 and ATZin9_1G59980 and ATZin9_1G70640 and ATZin9_2G15290 and ATZin9_2G30920 and ATZin9_3G30300 and ATZin9_4G28790 and ATZin9_5G64690

252. photosystem II (PSII_h_EXP_280), EC 1.10.3.9
   2 H2O, water [chloroplast] + 4 H+, proton [chloroplast] + 4 Photon [chloroplast] + 2 Plastoquinone-9 [chloroplast] + 0.00585607 prot_G00178 [chloroplast] + 0.00847227 prot_G00239 [chloroplast] + 0.0043989 prot_G00309 [chloroplast] + 0.00851752 prot_G00338 [chloroplast] + 0.00354605 prot_G00453 [chloroplast] + 0.00411388 prot_G00557 [chloroplast] + 0.00334461 prot_G00950 [chloroplast] + 0.00747528 prot_G00967 [chloroplast] + 0.0106338 prot_G01351 [chloroplast] + 0.0118793 prot_G01629 [chloroplast] + 0.0170967 prot_G01663 [chloroplast] + 0.0033811 prot_G01668 [chloroplast] + 0.0254697 prot_G01688 [chloroplast] + 0.0144323 prot_P56761 [chloroplast] + 0.00342562 prot_P56779 [chloroplast] + 0.00150243 prot_P56781 [chloroplast] + 0.0025454 prot_P56782 [chloroplast] + 0.00239724 prot_P56790 [chloroplast] + 0.00163125 prot_P60129 [chloroplast] + 0.00139477 prot_P61839 [chloroplast] + 0.00161446 prot_P62095 [chloroplast] + 0.00152104 prot_P62100 [chloroplast] + 0.00138054 prot_P62109 [chloroplast] + 0.00172321 prot_P62113 [chloroplast] -> O2, oxygen [chloroplast] + 4 H+, proton [thylakoidLumen] + 2 Plastoquinol-9 [chloroplast]
   Genes: ATZin9_CG10200 and ATZin9_CG10330 and ATZin9_CG10860 and ATZin9_CG11140 and AtCg00070 and AtCg00080 and AtCg00220 and AtCg00270 and AtCg00300 and AtCg00550 and AtCg00560 and AtCg00570 and AtCg00580 and AtCg00690 and AtCg00700 and ATZin9_1G15510 and ATZin9_1G42340 and ATZin9_1G59980 and ATZin9_1G70640 and ATZin9_2G15290 and ATZin9_2G30920 and ATZin9_3G30300 and ATZin9_4G14790 and ATZin9_5G64690

253. photosystem II (PSII_h_EXP_281), EC 1.10.3.9
   2 H2O, water [chloroplast] + 4 H+, proton [chloroplast] + 4 Photon [chloroplast] + 2 Plastoquinone-9 [chloroplast] + 0.00585607 prot_G00178 [chloroplast] + 0.00847227 prot_G00239 [chloroplast] + 0.0043989 prot_G00309 [chloroplast] + 0.00851752 prot_G00338 [chloroplast] + 0.00354605 prot_G00453 [chloroplast] + 0.00411388 prot_G00557 [chloroplast] + 0.00334461 prot_G00950 [chloroplast] + 0.00747528 prot_G00967 [chloroplast] + 0.0106338 prot_G01351 [chloroplast] + 0.0033811 prot_G01628 [chloroplast] + 0.0118793 prot_G01629 [chloroplast] + 0.0254697 prot_G01688 [chloroplast] + 0.0170967 prot_G01689 [chloroplast] + 0.0144323 prot_P56761 [chloroplast] + 0.00342562 prot_P56779 [chloroplast] + 0.00150243 prot_P56781 [chloroplast] + 0.0025454 prot_P56782 [chloroplast] + 0.00239724 prot_P56790 [chloroplast] + 0.00163125 prot_P60129 [chloroplast] + 0.00139477 prot_P61839 [chloroplast] + 0.00161446 prot_P62095 [chloroplast] + 0.00152104 prot_P62100 [chloroplast] + 0.00138054 prot_P62109 [chloroplast] + 0.00172321 prot_P62113 [chloroplast] -> O2, oxygen [chloroplast] + 4 H+, proton [thylakoidLumen] + 2 Plastoquinol-9 [chloroplast]
   Genes: ATZin9_CG10200 and ATZin9_CG10320 and ATZin9_CG10870 and ATZin9_CG11140 and AtCg00070 and AtCg00080 and AtCg00220 and AtCg00270 and AtCg00300 and AtCg00550 and AtCg00560 and AtCg00570 and AtCg00580 and AtCg00690 and AtCg00700 and ATZin9_1G15510 and ATZin9_1G42340 and ATZin9_1G59980 and ATZin9_1G70640 and ATZin9_2G15290 and ATZin9_2G30920 and ATZin9_3G30300 and ATZin9_4G14790 and ATZin9_5G64690

254. photosystem II (PSII_h_EXP_282), EC 1.10.3.9
   2 H2O, water [chloroplast] + 4 H+, proton [chloroplast] + 4 Photon [chloroplast] + 2 Plastoquinone-9 [chloroplast] + 0.00585607 prot_G00178 [chloroplast] + 0.00847227 prot_G00239 [chloroplast] + 0.0043989 prot_G00309 [chloroplast] + 0.00851752 prot_G00338 [chloroplast] + 0.00354605 prot_G00453 [chloroplast] + 0.00411388 prot_G00557 [chloroplast] + 0.00334461 prot_G00950 [chloroplast] + 0.00747528 prot_G00967 [chloroplast] + 0.0106338 prot_G01351 [chloroplast] + 0.0118793 prot_G01639 [chloroplast] + 0.0033811 prot_G01668 [chloroplast] + 0.0170967 prot_G01684 [chloroplast] + 0.0254697 prot_G01688 [chloroplast] + 0.0144323 prot_P56761 [chloroplast] + 0.00342562 prot_P56779 [chloroplast] + 0.00150243 prot_P56781 [chloroplast] + 0.0025454 prot_P56782 [chloroplast] + 0.00239724 prot_P56790 [chloroplast] + 0.00163125 prot_P60129 [chloroplast] + 0.00139477 prot_P61839 [chloroplast] + 0.00161446 prot_P62095 [chloroplast] + 0.00152104 prot_P62100 [chloroplast] + 0.00138054 prot_P62109 [chloroplast] + 0.00172321 prot_P62113 [chloroplast] -> O2, oxygen [chloroplast] + 4 H+, proton [thylakoidLumen] + 2 Plastoquinol-9 [chloroplast]
   Genes: ATZin9_CG10200 and ATZin9_CG10330 and ATZin9_CG10790 and ATZin9_CG11200 and AtCg00070 and AtCg00080 and AtCg00220 and AtCg00270 and AtCg00300 and AtCg00550 and AtCg00560 and AtCg00570 and AtCg00580 and AtCg00690 and AtCg00700 and ATZin9_1G15510 and ATZin9_1G42340 and ATZin9_1G59980 and ATZin9_1G70640 and ATZin9_2G15290 and ATZin9_2G30920 and ATZin9_3G30300 and ATZin9_4G14790 and ATZin9_5G64690

255. photosystem II (PSII_h_EXP_283), EC 1.10.3.9
   2 H2O, water [chloroplast] + 4 H+, proton [chloroplast] + 4 Photon [chloroplast] + 2 Plastoquinone-9 [chloroplast] + 0.00585607 prot_G00178 [chloroplast] + 0.00847227 prot_G00239 [chloroplast] + 0.0043989 prot_G00309 [chloroplast] + 0.00851752 prot_G00338 [chloroplast] + 0.00354605 prot_G00453 [chloroplast] + 0.00411388 prot_G00557 [chloroplast] + 0.00334461 prot_G00950 [chloroplast] + 0.00747528 prot_G00967 [chloroplast] + 0.0106338 prot_G01351 [chloroplast] + 0.0033811 prot_G01624 [chloroplast] + 0.0118793 prot_G01639 [chloroplast] + 0.0254697 prot_G01688 [chloroplast] + 0.0170967 prot_G01689 [chloroplast] + 0.0144323 prot_P56761 [chloroplast] + 0.00342562 prot_P56779 [chloroplast] + 0.00150243 prot_P56781 [chloroplast] + 0.0025454 prot_P56782 [chloroplast] + 0.00239724 prot_P56790 [chloroplast] + 0.00163125 prot_P60129 [chloroplast] + 0.00139477 prot_P61839 [chloroplast] + 0.00161446 prot_P62095 [chloroplast] + 0.00152104 prot_P62100 [chloroplast] + 0.00138054 prot_P62109 [chloroplast] + 0.00172321 prot_P62113 [chloroplast] -> O2, oxygen [chloroplast] + 4 H+, proton [thylakoidLumen] + 2 Plastoquinol-9 [chloroplast]
   Genes: ATZin9_CG10200 and ATZin9_CG10320 and ATZin9_CG10800 and ATZin9_CG11200 and AtCg00070 and AtCg00080 and AtCg00220 and AtCg00270 and AtCg00300 and AtCg00550 and AtCg00560 and AtCg00570 and AtCg00580 and AtCg00690 and AtCg00700 and ATZin9_1G15510 and ATZin9_1G42340 and ATZin9_1G59980 and ATZin9_1G70640 and ATZin9_2G15290 and ATZin9_2G30920 and ATZin9_3G30300 and ATZin9_4G14790 and ATZin9_5G64690

256. photosystem II (PSII_h_EXP_284), EC 1.10.3.9
   2 H2O, water [chloroplast] + 4 H+, proton [chloroplast] + 4 Photon [chloroplast] + 2 Plastoquinone-9 [chloroplast] + 0.00585607 prot_G00178 [chloroplast] + 0.00847227 prot_G00239 [chloroplast] + 0.0043989 prot_G00309 [chloroplast] + 0.00851752 prot_G00338 [chloroplast] + 0.00354605 prot_G00453 [chloroplast] + 0.00411388 prot_G00557 [chloroplast] + 0.00334461 prot_G00950 [chloroplast] + 0.00747528 prot_G00967 [chloroplast] + 0.0106338 prot_G01351 [chloroplast] + 0.0170967 prot_G01575 [chloroplast] + 0.0230915 prot_G01582 [chloroplast] + 0.0118793 prot_G01639 [chloroplast] + 0.0033811 prot_G01668 [chloroplast] + 0.0144323 prot_P56761 [chloroplast] + 0.00342562 prot_P56779 [chloroplast] + 0.00150243 prot_P56781 [chloroplast] + 0.0025454 prot_P56782 [chloroplast] + 0.00239724 prot_P56790 [chloroplast] + 0.00163125 prot_P60129 [chloroplast] + 0.00139477 prot_P61839 [chloroplast] + 0.00161446 prot_P62095 [chloroplast] + 0.00152104 prot_P62100 [chloroplast] + 0.00138054 prot_P62109 [chloroplast] + 0.00172321 prot_P62113 [chloroplast] -> O2, oxygen [chloroplast] + 4 H+, proton [thylakoidLumen] + 2 Plastoquinol-9 [chloroplast]
   Genes: ATZin9_CG10330 and ATZin9_CG10440 and ATZin9_CG10540 and ATZin9_CG11200 and AtCg00070 and AtCg00080 and AtCg00220 and AtCg00270 and AtCg00300 and AtCg00550 and AtCg00560 and AtCg00570 and AtCg00580 and AtCg00690 and AtCg00700 and ATZin9_1G15510 and ATZin9_1G42340 and ATZin9_1G59980 and ATZin9_1G70640 and ATZin9_2G15290 and ATZin9_2G30920 and ATZin9_3G30300 and ATZin9_4G14790 and ATZin9_5G64690

257. photosystem II (PSII_h_EXP_285), EC 1.10.3.9
   2 H2O, water [chloroplast] + 4 H+, proton [chloroplast] + 4 Photon [chloroplast] + 2 Plastoquinone-9 [chloroplast] + 0.00585607 prot_G00178 [chloroplast] + 0.00847227 prot_G00239 [chloroplast] + 0.0043989 prot_G00309 [chloroplast] + 0.00851752 prot_G00338 [chloroplast] + 0.00354605 prot_G00453 [chloroplast] + 0.00411388 prot_G00557 [chloroplast] + 0.00334461 prot_G00950 [chloroplast] + 0.00747528 prot_G00967 [chloroplast] + 0.0106338 prot_G01351 [chloroplast] + 0.0230915 prot_G01582 [chloroplast] + 0.0118793 prot_G01639 [chloroplast] + 0.0033811 prot_G01680 [chloroplast] + 0.0170967 prot_G01689 [chloroplast] + 0.0144323 prot_P56761 [chloroplast] + 0.00342562 prot_P56779 [chloroplast] + 0.00150243 prot_P56781 [chloroplast] + 0.0025454 prot_P56782 [chloroplast] + 0.00239724 prot_P56790 [chloroplast] + 0.00163125 prot_P60129 [chloroplast] + 0.00139477 prot_P61839 [chloroplast] + 0.00161446 prot_P62095 [chloroplast] + 0.00152104 prot_P62100 [chloroplast] + 0.00138054 prot_P62109 [chloroplast] + 0.00172321 prot_P62113 [chloroplast] -> O2, oxygen [chloroplast] + 4 H+, proton [thylakoidLumen] + 2 Plastoquinol-9 [chloroplast]
   Genes: ATZin9_CG10320 and ATZin9_CG10440 and ATZin9_CG10550 and ATZin9_CG11200 and AtCg00070 and AtCg00080 and AtCg00220 and AtCg00270 and AtCg00300 and AtCg00550 and AtCg00560 and AtCg00570 and AtCg00580 and AtCg00690 and AtCg00700 and ATZin9_1G15510 and ATZin9_1G42340 and ATZin9_1G59980 and ATZin9_1G70640 and ATZin9_2G15290 and ATZin9_2G30920 and ATZin9_3G30300 and ATZin9_4G14790 and ATZin9_5G64690